Phosphatidylethanolamine Biosynthesis PE(20:0/16:0) (PW168565)

Organism: Rattus norvegicus
Category: Metabolic
Propagated by homology from PW016278

Description:
Phosphatidylethanolamines (PE) are a class of phospholipids that incorporate a phosphoric acid headgroup into a diacylglycerol backbone. They are the second most abundant phospholipid in eukaryotic cell membranes, and contrary to phosphatidylcholine, it is concentrated with phosphatidylserine in the cell membrane's inner leaflet. In Homo sapiens, there exist two phosphatidylethanolamine biosynthesis pathways. In the visualization, all enzymes that are dark green in colour are membrane-localized. The first pathway synthesizes phosphatidylethanolamine from ethanolamine via the Kennedy pathway. First, the cytosol-localized enzyme choline/ethanolamine kinase catalyzes the conversion of choline into phosphocholine. Second, choline-phosphate cytidylyltransferase, localized to the endoplasmic reticulum membrane, catalyzes the conversion of phosphocholine to CDP-choline. Last, choline/ethanolaminephosphotransferase catalyzes phosphatidylcholine biosynthesis from CDP-choline. It requires either magnesium or manganese ions as cofactors. Phosphatidylethanolamine is also synthesized from phosphatidylserine at the mitochondrial inner membrane by phosphatidylserine decarboxylase. Phosphatidylserine, itself, is synthesized using a base-exchange reaction with phosphatidylcholine. This reaction is catalyzed by phosphatidylserine synthase which is located in the endoplasmic reticulum membrane.

Proteins:
Choline/ethanolamine kinase; Choline-phosphate cytidylyltransferase B; PhosphatidylSerine SYnthase; Choline/EthanolaminePhosphoTransferase

Genes in the diagram:
Etnk2, Pcyt1b, Ptdss1, Pisd, Selenoi

Metabolites:
Adenosine diphosphate; Adenosine triphosphate; Carbon dioxide; CDP-ethanolamine; Choline; Cytidine monophosphate; Cytidine triphosphate; DG(20:0/16:0/0:0); Ethanolamine; Hydrogen Ion; L-Serine; O-Phosphoethanolamine; PC(20:0/16:0); PE(20:0/16:0); Phosphatidylcholine; PS(20:0/16:0); Pyrophosphate

Reactions among these elements:
1. Ethanolamine + Adenosine triphosphate => O-Phosphoethanolamine + Adenosine diphosphate + Hydrogen Ion; enzyme: Choline/ethanolamine kinase (Chka)
2. CDP-ethanolamine + DG(20:0/16:0/0:0) => Cytidine monophosphate + PE(20:0/16:0); enzyme: Choline/ethanolaminephosphotransferase
3. PC(20:0/16:0) + L-Serine => Choline + PS(20:0/16:0); enzyme: Phosphatidylserine synthase
4. PS(20:0/16:0) => PE(20:0/16:0) + Carbon dioxide; enzyme: Phosphatidylserine decarboxylase